Lactobacillus casei KL1-Liu (Tjmoutinho/Lactobacillus): beta-Alanine metabolism
Organism: Lacticaseibacillus casei
3 reactions and 4 genes.
The model file names no subsystems; reactions are grouped by the subsystem or pathway that their identifiers have in BiGG, VMH, KEGG or MetaCyc, so a group may be only a fragment of its pathway.

- H2O + N-Acetyl-beta-alanine <=> Acetate + beta-Alanine in the cytosol. N-Acetyl-beta-alanine amidohydrolase (EC 3.5.1.21), encoded by 1582_._26_._peg_._1736 or 1582_._26_._peg_._390.
- NADH + 2 H+ + beta-Alanine <=> H2O + NAD + 3-Aminopropanal in the cytosol. 3-aminopropanal:NAD+ oxidoreductase (EC 1.2.1.-, 1.2.1.19, 1.2.1.3), encoded by 1582_._26_._peg_._1842.
- beta-Alanyl-CoA <=> NH3 + Acrylyl-CoA in the cytosol. beta-alanyl-CoA ammonia-lyase (acryloyl-CoA-forming) (EC 4.3.1.6), encoded by 1582_._26_._peg_._2400.

Genes: 1582_._26_._peg_._1736, 1582_._26_._peg_._390, 1582_._26_._peg_._2400, 1582_._26_._peg_._1842